Sulfur relay system - Flavobacterium psychrophilum FPG3
KEGG pathway fpo04122
Organism: Flavobacterium psychrophilum FPG3 (Prokaryotes > Bacteria > Bacteroidota > Flavobacterium)
Projected from a reference pathway through KEGG orthologs, so not all of it need apply to this organism.
Only part of this genome's gene assignments is listed here.
Class: Genetic Information Processing > Folding, sorting and degradation

[Genes]
* FPG3_05955: cysteine desulfurase [K04487; EC 2.8.1.7]
